Cardiolipin Biosynthesis CL(22:5(4Z,7Z,10Z,13Z,16Z)/16:0/22:5(7Z,10Z,13Z,16Z,19Z)/22:5(7Z,10Z,13Z,16Z,19Z)) (SMP0029840, PW030717)

Organism: Homo sapiens
Category: Metabolite Pathway / Metabolic

Description
Cardiolipin (CL) is an important component of the inner mitochondrial membrane where it constitutes about 20% of the total lipid composition. It is essential for the optimal function of numerous enzymes that are involved in mitochondrial energy metabolism. (Wikipedia) Cardiolipin biosynthesis occurs mainly in the mitochondria, but there also exists an alternative synthesis route for CDP-diacylglycerol that takes place in the endoplasmic reticulum. This second route may supplement this pathway. All membrane-localized enzymes are coloured dark green in the image. First, dihydroxyacetone phosphate (or glycerone phosphate) from glycolysis is used by the cytosolic enzyme glycerol-3-phosphate dehydrogenase [NAD(+)] to synthesize sn-glycerol 3-phosphate. Second, the mitochondrial outer membrane enzyme glycerol-3-phosphate acyltransferase esterifies an acyl-group to the sn-1 position of sn-glycerol 3-phosphate to form 1-acyl-sn-glycerol 3-phosphate (lysophosphatidic acid or LPA). Third, the enzyme 1-acyl-sn-glycerol-3-phosphate acyltransferase converts LPA into phosphatidic acid (PA or 1,2-diacyl-sn-glycerol 3-phosphate) by esterifying an acyl-group to the sn-2 position of the glycerol backbone. PA is then transferred to the inner mitochondrial membrane to continue cardiolipin synthesis. Fourth, magnesium-dependent phosphatidate cytidylyltransferase catalyzes the conversion of PA into CDP-diacylglycerol. Fifth, CDP-diacylglycerol--glycerol-3-phosphate 3-phosphatidyltransferase synthesizes phosphatidylglycerophosphate (PGP). Sixth, phosphatidylglycerophosphatase and protein-tyrosine phosphatase dephosphorylates PGP to form phosphatidylglycerol (PG). Last, cardiolipin synthase catalyzes the synthesis of cardiolipin by transferring a phosphatidyl group from a second CDP-diacylglycerol to PG. It requires a divalent metal cation cofactor.

Reactions
1. NADH + Dihydroxyacetone phosphate + Hydrogen Ion => NAD + Glycerol 3-phosphate; enzyme: Glycerol-3-phosphate dehydrogenase [NAD(+)], cytoplasmic (GPD1)
2. Osbondoyl-CoA + Glycerol 3-phosphate => Coenzyme A + LPA(22:5(4Z,7Z,10Z,13Z,16Z)/0:0); enzyme: Glycerol-3-phosphate acyltransferase 1, mitochondrial (GPAM)
3. Palmityl-CoA + LPA(22:5(4Z,7Z,10Z,13Z,16Z)/0:0) => Coenzyme A + PA(22:5(4Z,7Z,10Z,13Z,16Z)/16:0); enzyme: 1-acyl-sn-glycerol-3-phosphate acyltransferase epsilon (AGPAT5)
4. Cytidine triphosphate + PA(22:5(4Z,7Z,10Z,13Z,16Z)/16:0) => Pyrophosphate + CDP-DG(22:5(4Z,7Z,10Z,13Z,16Z)/16:0); enzyme: Phosphatidate cytidylyltransferase 2 (CDS2); EC 2.7.7.41
5. Glycerol 3-phosphate + CDP-DG(22:5(4Z,7Z,10Z,13Z,16Z)/16:0) => Cytidine monophosphate + PGP(22:5(4Z,7Z,10Z,13Z,16Z)/16:0); enzyme: CDP-diacylglycerol--glycerol-3-phosphate 3-phosphatidyltransferase, mitochondrial (PGS1); EC 2.7.8.5
6. Water + PGP(22:5(4Z,7Z,10Z,13Z,16Z)/16:0) => PG(22:5(4Z,7Z,10Z,13Z,16Z)/16:0) + Phosphate; enzyme: Phosphatidylglycerophosphatase and protein-tyrosine phosphatase 1 (PTPMT1)
7. PG(22:5(4Z,7Z,10Z,13Z,16Z)/16:0) + CDP-DG(22:5(7Z,10Z,13Z,16Z,19Z)/22:5(7Z,10Z,13Z,16Z,19Z)) => Cytidine monophosphate + CL(22:5(4Z,7Z,10Z,13Z,16Z)/16:0/22:5(7Z,10Z,13Z,16Z,19Z)/22:5(7Z,10Z,13Z,16Z,19Z)); enzyme: Cardiolipin synthase (CRLS1)

Linked pathways
Glycolysis via Dihydroxyacetone phosphate

Proteins
Phosphatidate cytidylyltransferase 2 (CDS2, O95674); Cardiolipin synthase (CRLS1, Q9UJA2); CDP-diacylglycerol--glycerol-3-phosphate 3-phosphatidyltransferase, mitochondrial (PGS1, Q32NB8); Glycerol-3-phosphate acyltransferase 1, mitochondrial (GPAM, Q9HCL2); Glycerol-3-phosphate dehydrogenase [NAD(+)], cytoplasmic (GPD1, P21695); Phosphatidylglycerophosphatase and protein-tyrosine phosphatase 1 (PTPMT1, Q8WUK0); 1-acyl-sn-glycerol-3-phosphate acyltransferase epsilon (AGPAT5, Q9NUQ2)

Metabolites
CDP-DG(22:5(4Z,7Z,10Z,13Z,16Z)/16:0); CDP-DG(22:5(7Z,10Z,13Z,16Z,19Z)/22:5(7Z,10Z,13Z,16Z,19Z)); CL(22:5(4Z,7Z,10Z,13Z,16Z)/16:0/22:5(7Z,10Z,13Z,16Z,19Z)/22:5(7Z,10Z,13Z,16Z,19Z)); Coenzyme A; Cytidine monophosphate; Cytidine triphosphate; Dihydroxyacetone phosphate; Glycerol 3-phosphate; Hydrogen Ion; LPA(22:5(4Z,7Z,10Z,13Z,16Z)/0:0); NAD; NADH; Osbondoyl-CoA; PA(22:5(4Z,7Z,10Z,13Z,16Z)/16:0); PG(22:5(4Z,7Z,10Z,13Z,16Z)/16:0); PGP(22:5(4Z,7Z,10Z,13Z,16Z)/16:0); Palmityl-CoA; Phosphate; Pyrophosphate; Water

References
PMID 16678169, PMID 21173190, PMID 22409430, PMID 18238778, PMID 16460752, PMID 24549054, PMID 7772607, PMID 14702039, PMID 17974005